Path2Models BMID000000141670: Carbon fixation in photosynthetic organisms
Organism: Neorickettsia risticii (strain Illinois)
18 reactions and 13 genes.
The model assigns no subsystems; reactions are grouped by the KEGG pathway of their KEGG reaction, so a group may be only a fragment of its pathway. Arrows are two-way because the pipeline did not curate directions.

1. D-fructose-1,6-bisphosphate D-glyceraldehyde-3-phosphate-lyase (glycerone-phosphate-forming) (MNXR2184_i), EC 4.1.2.13
   D-fructofuranose 1,6-bisphosphate(4-) <-> D-glyceraldehyde 3-phosphate + glycerone phosphate  (intracellular)
   Genes: NRI_0142
   KEGG R01068, R01070

2. D-glyceraldehyde-3-phosphate:NAD+ oxidoreductase (phosphorylating) (MNXR2549_i), EC 1.2.1.12, 1.2.1.13, 1.2.1.59
   H(+) + NADH(2-) + 3-phosphonato-D-glyceroyl phosphate(4-) <-> D-glyceraldehyde 3-phosphate + NAD(+) + phosphate  (intracellular)
   Genes: NRI_0410
   KEGG R01061

3. D-glyceraldehyde-3-phosphate aldose-ketose-isomerase (MNXR5115_i), EC 5.3.1.1
   glycerone phosphate <-> D-glyceraldehyde 3-phosphate  (intracellular)
   Genes: NRI_0245
   KEGG R01015

4. Sedoheptulose-7-phosphate:D-glyceraldehyde-3-phosphate glycolaldehyde transferase (MNXR56324_i), EC 2.2.1.1
   sedoheptulose 7-phosphate(2-) + D-glyceraldehyde 3-phosphate <-> D-xylulose 5-phosphate(2-) + D-ribose 5-phosphate  (intracellular)
   Genes: NRI_0682
   KEGG R01641

5. D-ribose-5-phosphate aldose-ketose-isomerase (MNXR55894_i), EC 5.3.1.20, 5.3.1.6
   D-ribulose 5-phosphate(2-) <-> D-ribose 5-phosphate  (intracellular)
   Genes: NRI_0209
   KEGG R01056

6. D-Ribulose-5-phosphate 3-epimerase (MNXR4653_i), EC 5.1.3.1
   D-xylulose 5-phosphate(2-) <-> D-ribulose 5-phosphate(2-)  (intracellular)
   Genes: NRI_0329
   KEGG R01529

7. D-Fructose 6-phosphate:D-glyceraldehyde-3-phosphate glycolaldehyde transferase (MNXR35646_i), EC 2.2.1.1
   D-xylulose 5-phosphate(2-) + D-erythrose 4-phosphate(2-) <-> D-glyceraldehyde 3-phosphate + beta-D-fructofuranose 6-phosphate(2-)  (intracellular)
   Genes: NRI_0682
   KEGG R01067, R01830

8. D-glyceraldehyde-3-phosphate:NADP+ oxidoreductase (phosphorylating) (MNXR2550_i), EC 1.2.1.13, 1.2.1.59
   H(+) + 3-phosphonato-D-glyceroyl phosphate(4-) + NADPH <-> NADP(+) + D-glyceraldehyde 3-phosphate + phosphate  (intracellular)
   Genes: NRI_0410
   KEGG R01063

9. (S)-Malate:NADP+ oxidoreductase(oxaloacetate-decarboxylating) (MNXR3471_i), EC 1.1.1.38, 1.1.1.39, 1.1.1.40, 4.1.1.3
   CO(2) + pyruvate + NADPH <-> NADP(+) + (S)-malate  (intracellular)
   Genes: NRI_0399 or NRI_0400
   KEGG R00216

10. (S)-malate:NAD+ oxidoreductase (MNXR3464_i), EC 1.1.1.299, 1.1.1.37, 1.1.1.38
   H(+) + NADH(2-) + oxaloacetate <-> NAD(+) + (S)-malate  (intracellular)
   Genes: NRI_0913
   KEGG R00342

11. (S)-malate:NAD+ oxidoreductase (decarboxylating) (MNXR3470_i), EC 1.1.1.38, 1.1.1.39, 1.1.1.40, 4.1.1.3
   NAD(+) + (S)-malate <-> NADH(2-) + CO(2) + pyruvate  (intracellular)
   Genes: NRI_0399 or NRI_0400
   KEGG R00214

12. ATP:pyruvate,phosphate phosphotransferase (MNXR4389_i), EC 2.7.9.1
   pyruvate + ATP + phosphate <-> H(+) + diphosphate(3-) + AMP + phosphoenolpyruvate  (intracellular)
   Genes: NRI_0354
   KEGG R00206

13. L-Alanine:2-oxoglutarate aminotransferase (MNXR32635_i), EC 2.6.1.2
   pyruvate + L-glutamate <-> 2-oxoglutarate + L-alanine zwitterion  (intracellular)
   Genes: NRI_0730
   KEGG R00258

14. L-Aspartate:2-oxoglutarate aminotransferase (MNXR32641_i), EC 2.6.1.1
   oxaloacetate + L-glutamate <-> 2-oxoglutarate + L-aspartate(1-)  (intracellular)
   Genes: NRI_0730
   KEGG R00355

15. (S)-malate:NADP+ oxidoreductase (MNXR3468_i), EC 1.1.1.299, 1.1.1.82
   H(+) + oxaloacetate + NADPH <-> NADP(+) + (S)-malate  (intracellular)
   Genes: NRI_0913
   KEGG R00343

16. D-Fructose-1,6-bisphosphate 1-phosphohydrolase (MNXR39683_i), EC 3.1.3.11
   H2O + D-fructofuranose 1,6-bisphosphate(4-) <-> beta-D-fructofuranose 6-phosphate(2-) + phosphate  (intracellular)
   Genes: NRI_0568
   KEGG R00762, R04780

17. Sedoheptulose 1,7-bisphosphate D-glyceraldehyde-3-phosphate-lyase (MNXR2186_i), EC 4.1.2.-, 4.1.2.13
   D-erythrose 4-phosphate(2-) + glycerone phosphate <-> sedoheptulose 1,7-bisphosphate(4-)  (intracellular)
   Genes: NRI_0142
   KEGG R01829

18. ATP:3-phospho-D-glycerate 1-phosphotransferase (MNXR4189_i), EC 2.7.2.3
   3-phosphonato-D-glyceroyl phosphate(4-) + ADP <-> 3-phospho-D-glycerate + ATP  (intracellular)
   Genes: NRI_0411
   KEGG R01512